Sulfur cycle - Frederiksenia canicola
KEGG pathway fcl01320
Organism: Frederiksenia canicola (Prokaryotes > Bacteria > other Gammaproteobacteria > Frederiksenia)
Genes are placed on KEGG's reference pathway by orthology. The organism may not use every step.
Class: Pathway map

Sulfur is one of the six most common chemical elements CHNOPS that constitute living organisms. This map shows a biogeochemical cycle of sulfur compounds and how different microorganisms are responsible for chemical transformations under different environments including atmospheric, hydrospheric and lithospheric environments. Details of chemical reactions and responsible enzymes are shown in map00920 for Sulfur metabolism. Here chemical transformations are represented by KEGG modules, including sulfur reduction from elemental sulfur to hydrogen sulfide by sulfur-reducing bacteria and archaea, sulfide oxidation from hydrogen sulfide to elemental sulfur by sulfur-oxidizing phototrophs, sulfur oxidataion from thiosulfate to sulfate by sulfur-oxidizing chemotrophs, dissimilatory sulfate reduction by sulfate-reducing bacteria and archaea, and assimilatory sulfate reduction by both prokaryotes and eukaryotes excluding animals.

Reactions
* Hydrogen sulfide => L-Cysteine. O-Acetyl-L-serine + Hydrogen sulfide <=> L-Cysteine + Acetate (R00897, EC 2.5.1.47). Catalysed by cysteine synthase: A4G17_00220.
* Links Tetrathionate and Thiosulfate. Tetrathionate + 2 e- <=> 2 Thiosulfate (R10150). Catalysed by tetrathionate reductase subunit A: A4G17_08665; tetrathionate reductase subunit B: A4G17_08675; tetrathionate reductase subunit C: A4G17_08670.

Modules complete in this genome
* Cysteine biosynthesis, serine => cysteine (M00021)
